One subsystem of Serinicoccus-marinus (paromita98/RECONSTRUCTION-OF-GENOME-SCALE-METABOLIC-MODEL), a genome-scale metabolic model of Serinicoccus marinus: 4 reactions.

- 2 S-Adenosyl-L-methionine + UroporphyrinogenIII <-> H+ + 2 S-Adenosyl-homocysteine + Precorrin 2 in the cytosol. S-Adenosyl-L-methionine:uroporphyrin-III C-methyltransferase (EC 2.1.1.107), no gene assigned.
- S-Adenosyl-L-methionine + UroporphyrinogenIII <-> H+ + S-Adenosyl-homocysteine + Precorrin 1 in the cytosol. S-adenosyl-L-methionine:uroporphyrinogen-III C-methyltransferase (EC 2.1.1.107), no gene assigned.
- S-Adenosyl-L-methionine + Precorrin 1 <-> S-Adenosyl-homocysteine + Precorrin 2 in the cytosol. S-adenosyl-L-methionine:precorrin-1 C-methyltransferase (EC 2.1.1.107), no gene assigned.
- NAD + Precorrin 2 -> 2 H+ + NADH + Sirohydrochlorin in the cytosol. S-Adenosyl-L-methionine:uroporphyrin-III C-methyltransferase (EC 1.3.1.76), no gene assigned.

Subsystem: cob(II)yrinate a,c-diamide biosynthesis I (early cobalt insertion)